One subsystem of 888050.3 (emmamglass/ProbioticsAndWomensHealth), a genome-scale metabolic model of Schaalia cardiffensis F0333: 5 reactions and 11 genes.
The model file names no subsystems; reactions are grouped by the subsystem or pathway that their identifiers have in BiGG, VMH, KEGG or MetaCyc, so a group may be only a fragment of its pathway.
Gene identifiers with a prefix, such as azz:DEW08_13305, appear to be sequence matches in KEGG and can belong to other species.

1. ATP:selenate adenylyltransferase, EC 2.7.7.4
   Selenate + ATP <=> PPi + Adenylylselenate  (cytosol)
   Genes: azz:DEW08_13305 or pmob:HG718_01310 or xau:Xaut_1400 or pcay:FRD00_13355 or nde:NIDE0411

2. Hydrogen selenide:NADP+ oxidoreductase, EC 1.8.1.-, 1.8.1.9
   Selenite + 3 NADPH + 4 H+ <=> Selenide + 3 H2O + 3 NADP  (cytosol)
   Genes: mjl:Mjls_5689 or rhu:A3Q40_00145 or soo:FBF35_00085

3. methaneselenol:NADP+ oxidoreductase, EC 1.8.1.9
   Methylselenic acid + 2 NADPH + 3 H+ <=> Methaneselenol + 2 H2O + 2 NADP  (cytosol)
   Genes: mjl:Mjls_5689 or rhu:A3Q40_00145 or soo:FBF35_00085

4. Selenocystathionine L-homocysteine-lyase (deaminating), EC 4.4.1.8
   Selenocystathionine + H2O <=> NH3 + Pyruvate + Selenohomocysteine  (cytosol)
   Genes: soo:FBF35_03760

5. 5-methyltetrahydropteroyltri-L-glutamate:L-selenohomocysteine Se-methyltransferase, EC 2.1.1.13, 2.1.1.14
   Selenohomocysteine + 5-Methyltetrahydropteroyltri-L-glutamate <=> Selenomethionine + Tetrahydropteroyltri-L-glutamate  (cytosol)
   Genes: soo:FBF35_04380 or gry:D7I44_01340

Genes: azz:DEW08_13305, pmob:HG718_01310, xau:Xaut_1400, pcay:FRD00_13355, nde:NIDE0411, mjl:Mjls_5689, rhu:A3Q40_00145, soo:FBF35_00085, soo:FBF35_04380, gry:D7I44_01340, soo:FBF35_03760

Subsystem: Selenocompound metabolism